Cholesterol biosynthesis 2 in Homo sapiens
Subsystem of blankName (saracardoso/Metabolic_Models), a genome-scale metabolic model of Homo sapiens. It holds 4 reactions and 3 genes.

reaction | equation | compartment | EC | gene rule | PMID
MAR01533 | 5alpha-cholesta-7,24-dien-3beta-ol + H+ + NADPH -> lathosterol + NADP+ | cytosol | 1.3.1.72 | DHCR24 | 7946524 Closed in the default model.
MAR01557 | H+ + lathosterol + NADH + O2 -> 2 H2O + NAD+ + provitamin D3 | cytosol | 1.14.21.6 | SC5D | 11731337, 7946524
MAR01565 | H+ + NADPH + provitamin D3 -> cholesterol + NADP+ | cytosol | 1.3.1.21 | DHCR7 | 15670717, 7946524, 9465114
MAR01558 | H+ + lathosterol + NADPH + O2 -> 2 H2O + NADP+ + provitamin D3 | cytosol | 1.14.21.6 | SC5D | 11731337, 7946524

Genes: DHCR24, SC5D, DHCR7